1-Acyl-sn-glycero-3-phosphoglycerol (N-C18:0) metabolism (SMP0677909)

Organism: Haemophilus influenzae
Category: Metabolite Pathway / Metabolic
Propagated by homology from SMP0653507

Summary
The metabolism of 1-Acyl-sn-glycero-3-phosphoethanolamine compounds represents a tightly coordinated sequence of biosynthetic and degradative processes that connect lipid metabolism with central carbon pathways such as glycolysis. The pathway typically begins with the formation of glycerol 3-phosphate, generated through the NADPH-dependent reduction of dihydroxyacetone phosphate (DHAP) by glycerol-3-phosphate dehydrogenase, linking the lipid pathway to glycolytic intermediates. This glycerol 3-phosphate then serves as a foundational scaffold for phospholipid biosynthesis. In the first acylation step, glycerol-3-phosphate acyltransferase transfers an acyl group from a corresponding acyl-CoA (such as lauroyl-, myristoyl-, or palmitoyl-CoA) to the sn-1 position, producing a lysophosphatidic acid (LysoPA) species. A second acyl chain, typically unsaturated, is added at the sn-2 position by 1-acylglycerol-3-phosphate O-acyltransferase, forming a fully acylated phosphatidic acid (PA). This PA is then activated by CDP-diglyceride synthetase using cytidine triphosphate (CTP) to yield CDP-diacylglycerol (CDP-DG), a key intermediate in the biosynthesis of phospholipids. Through the action of phosphatidylserine synthase, L-serine is incorporated to form phosphatidylserine (PS), which is subsequently decarboxylated by phosphatidylserine decarboxylase to produce phosphatidylethanolamine (PE). This PE can then undergo N-acylation of its ethanolamine headgroup, catalyzed by phospholipase A1, which transfers an additional acyl group (often saturated) from an acyl-CoA to form 1-Acyl-sn-glycero-3-phosphoethanolamine (N-acyl-PE). At this point, the N-acyl-PE molecule may function as a membrane-associated signaling or structural lipid. However, it can also be routed back into central metabolism. Glycerophosphoryl diester phosphodiesterase hydrolyzes the compound to yield 1-acyl-sn-glycerol 3-phosphate, ethanolamine, and a proton. The liberated ethanolamine is further catabolized by ethanolamine ammonia-lyase, which converts it into acetaldehyde and ammonia. Acetaldehyde is then oxidized by acetaldehyde dehydrogenase in the presence of NAD⁺ and Coenzyme A to form acetyl-CoA, a core metabolic intermediate that feeds directly into the TCA cycle or glycolysis via the acetyl-CoA.